Degradation of aromatic compounds - Clostridium botulinum A ATCC 19397
KEGG pathway cba01220
Organism: Clostridium botulinum A ATCC 19397 (Prokaryotes > Bacteria > Clostridia > Clostridium)
Projected from a reference pathway through KEGG orthologs, so not all of it need apply to this organism.
Class: Pathway map

Reactions:
* Acetaldehyde => Acetyl-CoA. Acetaldehyde + CoA + NAD+ <=> Acetyl-CoA + NADH + H+ (R00228, EC 1.2.1.10). Catalysed by acetaldehyde dehydrogenase / alcohol dehydrogenase: adhE (CLB_0388).
* 1-Hydroxymethylnaphthalene => 1-Naphthaldehyde. 1-Hydroxymethylnaphthalene + NAD+ <=> 1-Naphthaldehyde + NADH + H+ (R06917, EC 1.1.1.1). Catalysed by acetaldehyde dehydrogenase / alcohol dehydrogenase: adhE.
* (2-Naphthyl)methanol => 2-Naphthaldehyde. (2-Naphthyl)methanol + NAD+ <=> 2-Naphthaldehyde + NADH + H+ (R06927, EC 1.1.1.1). Catalysed by acetaldehyde dehydrogenase / alcohol dehydrogenase: adhE.
